One subsystem of Model Exported from COBRA Toolbox (duartetorreserick/Genome-scale_metabolic_reconstruction), a genome-scale metabolic model of an organism or community that the file does not name: 3 reactions and 6 genes.
The model file names no subsystems; reactions are grouped by the subsystem or pathway that their identifiers have in BiGG, VMH, KEGG or MetaCyc, so a group may be only a fragment of its pathway.

reaction | equation | compartment | EC | gene rule | PMID
L-Alanine:2-oxoglutarate aminotransferase | 2-oxoglutarate + L-alanine ⇌ pyruvate + L-glutamate | cytosol | 2.6.1.2 | G_PHVUL.010G123200 [PHVUL.010G123200] or G_PHVUL.002G150800 [PHVUL.002G150800] or G_PHVUL.002G059200 [PHVUL.002G059200] | -
L-Glutamate:NAD+ oxidoreductase (deaminating) | H2O + NAD+ + L-glutamate → H+ + NADH + ammonium + 2-oxoglutarate | cytosol | 1.4.1.2 | G_PHVUL.004G080200 [PHVUL.004G080200] or G_PHVUL.001G110500 [PHVUL.001G110500] or G_PHVUL.003G225100 [PHVUL.003G225100] | -
(R)-Lactate:NAD+ oxidoreductase | H+ + pyruvate + NADH → NAD+ + (R)-lactate | cytosol | 1.1.1.28 | - | -

Genes: G_PHVUL.010G123200, G_PHVUL.002G150800, G_PHVUL.002G059200, G_PHVUL.004G080200, G_PHVUL.001G110500, G_PHVUL.003G225100

Subsystem: L-alanine degradation II (to D-lactate)